# Biosynthesis of cofactors - Paenibacillus urinalis (part 1 of 2)
KEGG pathway pui01240
Organism: Paenibacillus urinalis (Prokaryotes > Bacteria > Bacilli > Paenibacillus)
The steps and any description are KEGG's general ones. This genome's genes are matched to them by orthology.
Class: Pathway map

Heme biosynthesis, bacteria, glutamyl-tRNA => coproporphyrin III => heme (module M00926, complete in this genome):
1) L-Glutamyl-tRNA(Glu) => (S)-4-Amino-5-oxopentanoate. L-Glutamyl-tRNA(Glu) + NADPH + H+ <=> (S)-4-Amino-5-oxopentanoate + tRNA(Glu) + NADP+ (R04109, EC 1.2.1.70). Catalysed by glutamyl-tRNA reductase: hemA (PUW25_20235).
2) (S)-4-Amino-5-oxopentanoate => 5-Aminolevulinate. 5-Aminolevulinate <=> (S)-4-Amino-5-oxopentanoate (R02272, EC 5.4.3.8). Catalysed by glutamate-1-semialdehyde 2,1-aminomutase: PUW25_03095, hemL (PUW25_20205).
3) 5-Aminolevulinate => Porphobilinogen. 2 5-Aminolevulinate <=> Porphobilinogen + 2 H2O (R00036, EC 4.2.1.24). Catalysed by porphobilinogen synthase: hemB (PUW25_20210).
4) Porphobilinogen => Hydroxymethylbilane. 4 Porphobilinogen + H2O <=> Hydroxymethylbilane + 4 Ammonia (R00084, EC 2.5.1.61). Catalysed by hydroxymethylbilane synthase: hemC (PUW25_20220).
5) Hydroxymethylbilane => Uroporphyrinogen III. Hydroxymethylbilane <=> Uroporphyrinogen III + H2O (R03165, EC 4.2.1.75). Catalysed by uroporphyrinogen-III synthase: PUW25_23195; uroporphyrinogen III methyltransferase / synthase: cobA (PUW25_20215).
6) Uroporphyrinogen III => Coproporphyrinogen III. Uroporphyrinogen III <=> Coproporphyrinogen III + 4 CO2 (R03197, EC 4.1.1.37). Catalysed by uroporphyrinogen decarboxylase: hemE (PUW25_08665).
7) Coproporphyrinogen III => Coproporphyrin III. Coproporphyrinogen III + 3 Oxygen <=> Coproporphyrin III + 3 Hydrogen peroxide (R04178, EC 1.3.3.15). Catalysed by protoporphyrinogen/coproporphyrinogen III oxidase: hemG (PUW25_04175).
8) Coproporphyrin III => Fe-coproporphyrin III. Fe-coproporphyrin III + 2 H+ <=> Coproporphyrin III + Fe2+ (R11329, EC 4.99.1.9). Catalysed by protoporphyrin/coproporphyrin ferrochelatase: hemH (PUW25_08670).
9) Fe-coproporphyrin III => Heme. Fe-coproporphyrin III + 2 Hydrogen peroxide <=> Heme + 2 CO2 + 4 H2O (R11522, EC 1.3.98.5). Catalysed by hydrogen peroxide-dependent heme synthase: PUW25_20795.

Riboflavin biosynthesis, plants and bacteria, GTP => riboflavin/FMN/FAD (module M00125, complete in this genome):
1) GTP => 2,5-Diamino-6-(5-phospho-D-ribosylamino)pyrimidin-4(3H)-one. GTP + 4 H2O <=> Formate + 2,5-Diamino-6-(5-phospho-D-ribosylamino)pyrimidin-4(3H)-one + 2 Orthophosphate (R00425, EC 3.5.4.25). Catalysed by GTP cyclohydrolase II: PUW25_23980; 3,4-dihydroxy 2-butanone 4-phosphate synthase / GTP cyclohydrolase II: PUW25_17135.
2) 2,5-Diamino-6-(5-phospho-D-ribosylamino)pyrimidin-4(3H)-one => 5-Amino-6-(5'-phosphoribosylamino)uracil. 2,5-Diamino-6-(5-phospho-D-ribosylamino)pyrimidin-4(3H)-one + H2O <=> 5-Amino-6-(5'-phosphoribosylamino)uracil + Ammonia (R03459, EC 3.5.4.26). Catalysed by diaminohydroxyphosphoribosylaminopyrimidine deaminase / 5-amino-6-(5-phosphoribosylamino)uracil reductase: ribD (PUW25_17145).
3) 5-Amino-6-(5'-phosphoribosylamino)uracil => 5-Amino-6-(5'-phospho-D-ribitylamino)uracil. 5-Amino-6-(5'-phospho-D-ribitylamino)uracil + NADP+ <=> 5-Amino-6-(5'-phosphoribosylamino)uracil + NADPH + H+ (R03458, EC 1.1.1.193). Catalysed by diaminohydroxyphosphoribosylaminopyrimidine deaminase / 5-amino-6-(5-phosphoribosylamino)uracil reductase: ribD.
4) 5-Amino-6-(5'-phospho-D-ribitylamino)uracil => 5-Amino-6-(1-D-ribitylamino)uracil. Reaction R07280. No gene is listed for this step.
5) New starting compound: D-Ribulose 5-phosphate => L-3,4-Dihydroxybutan-2-one 4-phosphate. D-Ribulose 5-phosphate <=> L-3,4-Dihydroxybutan-2-one 4-phosphate + Formate (R07281, EC 4.1.99.12). Catalysed by 3,4-dihydroxy 2-butanone 4-phosphate synthase / GTP cyclohydrolase II: PUW25_17135.
6) 5-Amino-6-(1-D-ribitylamino)uracil + L-3,4-Dihydroxybutan-2-one 4-phosphate => 6,7-Dimethyl-8-(D-ribityl)lumazine. 5-Amino-6-(1-D-ribitylamino)uracil + L-3,4-Dihydroxybutan-2-one 4-phosphate <=> 6,7-Dimethyl-8-(D-ribityl)lumazine + 2 H2O + Orthophosphate (R04457, EC 2.5.1.78). Catalysed by 6,7-dimethyl-8-ribityllumazine synthase: ribE (PUW25_17130).
7) 6,7-Dimethyl-8-(D-ribityl)lumazine => Riboflavin. 2 6,7-Dimethyl-8-(D-ribityl)lumazine <=> Riboflavin + 5-Amino-6-(1-D-ribitylamino)uracil (R00066, EC 2.5.1.9). Catalysed by riboflavin synthase: ribE (PUW25_17140).
8) Riboflavin => FMN. ATP + Riboflavin <=> ADP + FMN (R00549, EC 2.7.1.26). Catalysed by riboflavin kinase / FMN adenylyltransferase: PUW25_09795.
9) FMN => FAD. ATP + FMN <=> Diphosphate + FAD (R00161, EC 2.7.7.2). Catalysed by riboflavin kinase / FMN adenylyltransferase: PUW25_09795.

Tetrahydrofolate biosynthesis, GTP => THF (module M00126, complete in this genome):
1) GTP => Formamidopyrimidine nucleoside triphosphate. GTP + H2O <=> Formamidopyrimidine nucleoside triphosphate (R00428, EC 3.5.4.16). Catalysed by GTP cyclohydrolase IA: folE (PUW25_02955).
2) Formamidopyrimidine nucleoside triphosphate => 2,5-Diaminopyrimidine nucleoside triphosphate. Formamidopyrimidine nucleoside triphosphate + H2O <=> 2,5-Diaminopyrimidine nucleoside triphosphate + Formate (R05046, EC 3.5.4.16). Catalysed by GTP cyclohydrolase IA: folE.
3) 2,5-Diaminopyrimidine nucleoside triphosphate <=> 2,5-Diamino-6-(5'-triphosphoryl-3',4'-trihydroxy-2'-oxopentyl)-amino-4-oxopyrimidine (R05048, EC 3.5.4.16). Catalysed by GTP cyclohydrolase IA: folE.
4) 2,5-Diamino-6-(5'-triphosphoryl-3',4'-trihydroxy-2'-oxopentyl)-amino-4-oxopyrimidine => 7,8-Dihydroneopterin 3'-triphosphate. 7,8-Dihydroneopterin 3'-triphosphate + H2O <=> 2,5-Diamino-6-(5'-triphosphoryl-3',4'-trihydroxy-2'-oxopentyl)-amino-4-oxopyrimidine (R04639, EC 3.5.4.16). Catalysed by GTP cyclohydrolase IA: folE.
5) 7,8-Dihydroneopterin 3'-triphosphate => Dihydroneopterin phosphate. Reaction R04638. No gene is listed for this step.
6) Dihydroneopterin phosphate => 7,8-Dihydroneopterin. Reaction R04621. No gene is listed for this step.
Alternative to steps 5-6: 7,8-Dihydroneopterin 3'-triphosphate => 7,8-Dihydroneopterin. 7,8-Dihydroneopterin 3'-triphosphate + 3 H2O <=> 7,8-Dihydroneopterin + 3 Orthophosphate (R04620, EC 3.1.3.1). Catalysed by alkaline phosphatase: PUW25_14045, PUW25_27225.
7) 7,8-Dihydroneopterin => 6-(Hydroxymethyl)-7,8-dihydropterin. 7,8-Dihydroneopterin <=> Glycolaldehyde + 6-(Hydroxymethyl)-7,8-dihydropterin (R03504, EC 4.1.2.25). Catalysed by 7,8-dihydroneopterin aldolase/epimerase/oxygenase: folB (PUW25_00345).
8) 6-(Hydroxymethyl)-7,8-dihydropterin => 6-Hydroxymethyl-7,8-dihydropterin diphosphate. ATP + 6-(Hydroxymethyl)-7,8-dihydropterin <=> AMP + 6-Hydroxymethyl-7,8-dihydropterin diphosphate (R03503, EC 2.7.6.3). Catalysed by 2-amino-4-hydroxy-6-hydroxymethyldihydropteridine diphosphokinase: folK (PUW25_00350).
9) From the product of step 7: 6-(Hydroxymethyl)-7,8-dihydropterin => Dihydropteroate. 6-(Hydroxymethyl)-7,8-dihydropterin + 4-Aminobenzoate <=> Dihydropteroate + H2O (R03066, EC 2.5.1.15). Catalysed by dihydropteroate synthase: folP (PUW25_00340).
10) From the product of step 8: 6-Hydroxymethyl-7,8-dihydropterin diphosphate => Dihydropteroate. 6-Hydroxymethyl-7,8-dihydropterin diphosphate + 4-Aminobenzoate <=> Diphosphate + Dihydropteroate (R03067, EC 2.5.1.15). Catalysed by dihydropteroate synthase: folP.
11) Dihydropteroate => Dihydrofolate. ATP + Dihydropteroate + L-Glutamate <=> ADP + Orthophosphate + Dihydrofolate (R02237, EC 6.3.2.12, 6.3.2.17). Catalysed by dihydrofolate synthase / folylpolyglutamate synthase: PUW25_20185.
12) Dihydrofolate <=> Tetrahydrofolate. Tetrahydrofolate + NAD+ <=> Dihydrofolate + NADH + H+ (R00936, EC 1.5.1.3). Catalysed by dihydrofolate reductase: PUW25_16060. Alternatively: Tetrahydrofolate + NADP+ <=> Dihydrofolate + NADPH + H+ (R00939, EC 1.5.1.3). Catalysed by dihydrofolate reductase: PUW25_16060.

Pyrimidine ribonucleotide biosynthesis, UMP => UDP/UTP,CDP/CTP (module M00052, complete in this genome):
1) UMP <=> UDP. ATP + UMP <=> ADP + UDP (R00158, EC 2.7.4.22). Catalysed by uridylate kinase: pyrH (PUW25_09715).
2) UDP <=> UTP. ATP + UDP <=> ADP + UTP (R00156, EC 2.7.4.6). Catalysed by nucleoside-diphosphate kinase: ndk (PUW25_16890).
3) UTP => CTP. ATP + UTP + Ammonia <=> ADP + Orthophosphate + CTP (R00571, EC 6.3.4.2). Catalysed by CTP synthase: PUW25_00575. Alternatively: ATP + UTP + L-Glutamine + H2O <=> ADP + Orthophosphate + CTP + L-Glutamate (R00573, EC 6.3.4.2). Catalysed by CTP synthase: PUW25_00575.
4) CTP <=> CDP. ATP + CDP <=> ADP + CTP (R00570, EC 2.7.4.6). Catalysed by nucleoside-diphosphate kinase: ndk.

NAD biosynthesis, aspartate => quinolinate => NAD (module M00115, complete in this genome):
1) L-Aspartate => Iminoaspartate. L-Aspartate + Oxygen <=> Iminoaspartate + Hydrogen peroxide (R00481, EC 1.4.3.16). Catalysed by L-aspartate oxidase: nadB (PUW25_00295).
2) Iminoaspartate => Quinolinate. Quinolinate + 2 H2O + Orthophosphate <=> Iminoaspartate + Glycerone phosphate (R04292, EC 2.5.1.72). Catalysed by quinolinate synthase: nadA (PUW25_00290).
3) Quinolinate => Nicotinate D-ribonucleotide. Nicotinate D-ribonucleotide + Diphosphate + CO2 <=> Quinolinate + 5-Phospho-alpha-D-ribose 1-diphosphate (R03348, EC 2.4.2.19). Catalysed by nicotinate-nucleotide pyrophosphorylase (carboxylating): nadC (PUW25_00300).
4) Nicotinate D-ribonucleotide => Deamino-NAD+. ATP + Nicotinate D-ribonucleotide <=> Diphosphate + Deamino-NAD+ (R03005, EC 2.7.7.18). Catalysed by nicotinate-nucleotide adenylyltransferase: nadD (PUW25_04315), nadD (PUW25_19060).
5) Deamino-NAD+ => NAD+. ATP + Deamino-NAD+ + Ammonia <=> AMP + Diphosphate + NAD+ (R00189, EC 6.3.1.5). Catalysed by NAD+ synthase: nadE (PUW25_02915), nadE (PUW25_04320).

Pantothenate biosynthesis, valine/L-aspartate => pantothenate (module M00119, complete in this genome):
1) L-Valine <=> 3-Methyl-2-oxobutanoic acid. L-Valine + 2-Oxoglutarate <=> 3-Methyl-2-oxobutanoic acid + L-Glutamate (R01214, EC 2.6.1.42). Catalysed by branched-chain amino acid aminotransferase: ilvE (PUW25_20065).
2) 3-Methyl-2-oxobutanoic acid => 2-Dehydropantoate. 5,10-Methylenetetrahydrofolate + 3-Methyl-2-oxobutanoic acid + H2O <=> Tetrahydrofolate + 2-Dehydropantoate (R01226, EC 2.1.2.11). Catalysed by 3-methyl-2-oxobutanoate hydroxymethyltransferase: panB (PUW25_16725).
3) 2-Dehydropantoate => (R)-Pantoate. (R)-Pantoate + NADP+ <=> 2-Dehydropantoate + NADPH + H+ (R02472, EC 1.1.1.169). Catalysed by 2-dehydropantoate 2-reductase: PUW25_18570.
4) New starting compound: L-Aspartate => beta-Alanine. L-Aspartate <=> beta-Alanine + CO2 (R00489, EC 4.1.1.11). Catalysed by aspartate 1-decarboxylase: PUW25_16715.
5) (R)-Pantoate + beta-Alanine => Pantothenate. ATP + (R)-Pantoate + beta-Alanine <=> AMP + Diphosphate + Pantothenate (R02473, EC 6.3.2.1). Catalysed by pantoate--beta-alanine ligase: panC (PUW25_16720).

Coenzyme A biosynthesis, pantothenate => CoA (module M00120, complete in this genome):
1) Pantothenate => D-4'-Phosphopantothenate. ATP + Pantothenate <=> ADP + D-4'-Phosphopantothenate (R03018, EC 2.7.1.33). Catalysed by type III pantothenate kinase: PUW25_00305.
2) D-4'-Phosphopantothenate => (R)-4'-Phosphopantothenoyl-L-cysteine. CTP + D-4'-Phosphopantothenate + L-Cysteine <=> CMP + Diphosphate + (R)-4'-Phosphopantothenoyl-L-cysteine (R04231, EC 6.3.2.5). Catalysed by phosphopantothenoylcysteine decarboxylase / phosphopantothenate---cysteine ligase: coaBC (PUW25_17955).
3) (R)-4'-Phosphopantothenoyl-L-cysteine => Pantetheine 4'-phosphate. (R)-4'-Phosphopantothenoyl-L-cysteine <=> Pantetheine 4'-phosphate + CO2 (R03269, EC 4.1.1.36). Catalysed by phosphopantothenoylcysteine decarboxylase / phosphopantothenate---cysteine ligase: coaBC.
4) Pantetheine 4'-phosphate => Dephospho-CoA. ATP + Pantetheine 4'-phosphate <=> Diphosphate + Dephospho-CoA (R03035, EC 2.7.7.3). Catalysed by pantetheine-phosphate adenylyltransferase: coaD (PUW25_09280).
5) Dephospho-CoA => CoA. ATP + Dephospho-CoA <=> ADP + CoA (R00130, EC 2.7.1.24). Catalysed by dephospho-CoA kinase: coaE (PUW25_08240).

Molybdenum cofactor biosynthesis, GTP => molybdenum cofactor (module M00880, complete in this genome):
1) GTP => (8S)-3',8-Cyclo-7,8-dihydroguanosine 5'-triphosphate. GTP + S-Adenosyl-L-methionine + Reduced acceptor <=> (8S)-3',8-Cyclo-7,8-dihydroguanosine 5'-triphosphate + 5'-Deoxyadenosine + L-Methionine + Acceptor (R09394, EC 4.1.99.22). Catalysed by GTP 3',8-cyclase: moaA (PUW25_23045).
2) (8S)-3',8-Cyclo-7,8-dihydroguanosine 5'-triphosphate => Precursor Z. (8S)-3',8-Cyclo-7,8-dihydroguanosine 5'-triphosphate + H2O <=> Precursor Z + Diphosphate (R11372, EC 4.6.1.17). Catalysed by cyclic pyranopterin monophosphate synthase: moaC (PUW25_05740).
3) Precursor Z => Molybdopterin. Precursor Z + 2 Thiocarboxy-[sulfur-carrier protein] <=> Molybdopterin + 2 Sulfur-carrier protein (R09395, EC 2.8.1.12). Catalysed by molybdopterin synthase catalytic subunit: moaD (PUW25_07995).
4) Molybdopterin => Adenylated molybdopterin. ATP + Molybdopterin <=> Diphosphate + Adenylated molybdopterin (R09726, EC 2.7.7.75). Catalysed by molybdopterin adenylyltransferase: PUW25_09990; molybdopterin adenylyltransferase: PUW25_05745.
5) Adenylated molybdopterin => Molybdoenzyme molybdenum cofactor. Adenylated molybdopterin + Molybdate <=> Molybdoenzyme molybdenum cofactor + AMP + H2O (R09735, EC 2.10.1.1). Catalysed by molybdopterin molybdotransferase: PUW25_15940.

Adenine ribonucleotide biosynthesis, IMP => ADP,ATP (module M00049, complete in this genome):
1) IMP => N6-(1,2-Dicarboxyethyl)-AMP. GTP + IMP + L-Aspartate <=> GDP + Orthophosphate + N6-(1,2-Dicarboxyethyl)-AMP (R01135, EC 6.3.4.4). Catalysed by adenylosuccinate synthase: PUW25_19370, PUW25_25060.
2) N6-(1,2-Dicarboxyethyl)-AMP => AMP. N6-(1,2-Dicarboxyethyl)-AMP <=> Fumarate + AMP (R01083, EC 4.3.2.2). Catalysed by adenylosuccinate lyase: purB (PUW25_03205).
3) AMP => ADP. ATP + AMP <=> 2 ADP (R00127, EC 2.7.4.3). Catalysed by adenylate kinase: PUW25_22120.
4) ADP => ATP. ATP + NDP <=> ADP + Nucleoside triphosphate (R00331, EC 2.7.4.6). Catalysed by nucleoside-diphosphate kinase: ndk.

Lipoic acid biosynthesis, plants and bacteria, octanoyl-ACP => dihydrolipoyl-E2/H (module M00881, complete in this genome):
1) Octanoyl-[acp] => [Lipoyl-carrier protein E2]-N6-octanoyl-L-lysine. Octanoyl-[acp] + Lipoyl-carrier protein E2 <=> [Lipoyl-carrier protein E2]-N6-octanoyl-L-lysine + Acyl-carrier protein (R12427, EC 2.3.1.181). Catalysed by lipoyl(octanoyl) transferase: lipB (PUW25_17265).
2) [Lipoyl-carrier protein E2]-N6-octanoyl-L-lysine => Enzyme N6-(dihydrolipoyl)lysine. [Lipoyl-carrier protein E2]-N6-octanoyl-L-lysine + [Fe-S] cluster scaffold protein carrying a [4Fe-4S]2+ cluster + 2 S-Adenosyl-L-methionine + 2 Reduced [2Fe-2S] ferredoxin + 8 H+ <=> Enzyme N6-(dihydrolipoyl)lysine + [Fe-S] cluster scaffold protein + 2 Hydrogen sulfide + 4 Fe2+ + 2 L-Methionine + 2 5'-Deoxyadenosine + 2 Oxidized [2Fe-2S] ferredoxin (R12423, EC 2.8.1.8). Catalysed by lipoyl synthase: lipA (PUW25_21070).
3) From the substrate of step 1: Octanoyl-[acp] => [Glycine cleavage system H]-N6-octanoyl-L-lysine. Octanoyl-[acp] + Glycine cleavage system H <=> [Glycine cleavage system H]-N6-octanoyl-L-lysine + Acyl-carrier protein (R12428, EC 2.3.1.181). Catalysed by lipoyl(octanoyl) transferase: lipB.
4) [Glycine cleavage system H]-N6-octanoyl-L-lysine => Dihydrolipoylprotein. [Glycine cleavage system H]-N6-octanoyl-L-lysine + [Fe-S] cluster scaffold protein carrying a [4Fe-4S]2+ cluster + 2 S-Adenosyl-L-methionine + 2 Reduced [2Fe-2S] ferredoxin + 8 H+ <=> Dihydrolipoylprotein + [Fe-S] cluster scaffold protein + 2 Hydrogen sulfide + 4 Fe2+ + 2 L-Methionine + 2 5'-Deoxyadenosine + 2 Oxidized [2Fe-2S] ferredoxin (R12424, EC 2.8.1.8). Catalysed by lipoyl synthase: lipA.

Heme biosynthesis, plants and bacteria, glutamate => heme (module M00121, partly present):
1) L-Glutamate => L-Glutamyl-tRNA(Glu). tRNA(Glu) + L-Glutamate + ATP <=> L-Glutamyl-tRNA(Glu) + Diphosphate + AMP (R05578, EC 6.1.1.24). Catalysed by nondiscriminating glutamyl-tRNA synthetase: gltX (PUW25_22340).
2) L-Glutamyl-tRNA(Glu) => (S)-4-Amino-5-oxopentanoate. Reaction R04109 (hemA), as in step 1 of module M00926.
3) (S)-4-Amino-5-oxopentanoate => 5-Aminolevulinate. Reaction R02272 (PUW25_03095, hemL), as in step 2 of module M00926.
4) 5-Aminolevulinate => Porphobilinogen. Reaction R00036 (hemB), as in step 3 of module M00926.
5) Porphobilinogen => Hydroxymethylbilane. Reaction R00084 (hemC), as in step 4 of module M00926.
6) Hydroxymethylbilane => Uroporphyrinogen III. Reaction R03165 (PUW25_23195, cobA), as in step 5 of module M00926.
7) Uroporphyrinogen III => Coproporphyrinogen III. Reaction R03197 (hemE), as in step 6 of module M00926.
8) Coproporphyrinogen III => Protoporphyrinogen IX. Reaction R03220 or R06895. No gene is listed for this step.
9) Protoporphyrinogen IX => Protoporphyrin. Protoporphyrinogen IX + 3 Oxygen <=> Protoporphyrin + 3 Hydrogen peroxide (R03222, EC 1.3.3.4). Catalysed by protoporphyrinogen/coproporphyrinogen III oxidase: hemG.
10) Protoporphyrin => Heme. Protoporphyrin + Fe2+ <=> Heme + 2 H+ (R00310, EC 4.98.1.1). Catalysed by protoporphyrin/coproporphyrin ferrochelatase: hemH.

Cobalamin biosynthesis, cobyrinate a,c-diamide => cobalamin (module M00122, partly present):
1) Cob(II)yrinate a,c diamide => Adenosyl cobyrinate a,c diamide. 2 ATP + 2 Cob(II)yrinate a,c diamide + [Reduced NADPH---hemoprotein reductase] <=> 2 Triphosphate + 2 Adenosyl cobyrinate a,c diamide + [Oxidized NADPH---hemoprotein reductase] (R12184, EC 2.5.1.17). Catalysed by cob(I)alamin adenosyltransferase: PUW25_07645.
2) Adenosyl cobyrinate a,c diamide => Adenosyl cobyrinate hexaamide. Adenosyl cobyrinate a,c diamide + 4 L-Glutamine + 4 ATP + 4 H2O <=> Adenosyl cobyrinate hexaamide + 4 L-Glutamate + 4 Orthophosphate + 4 ADP (R05225, EC 6.3.5.10). Catalysed by adenosylcobyric acid synthase: PUW25_06300.
3) Adenosyl cobyrinate hexaamide => Adenosyl cobinamide. ATP + Adenosyl cobyrinate hexaamide + (R)-1-Aminopropan-2-ol <=> ADP + Orthophosphate + Adenosyl cobinamide (R07302, EC 6.3.1.10). Catalysed by adenosylcobinamide-phosphate synthase: cbiB (PUW25_06260).
4) Adenosyl cobinamide => Adenosyl cobinamide phosphate. Adenosyl cobinamide + ATP <=> Adenosyl cobinamide phosphate + ADP (R05221, EC 2.7.1.156). Catalysed by adenosylcobinamide kinase / adenosylcobinamide-phosphate guanylyltransferase: cobU (PUW25_06290), PUW25_07640. Alternatively: Adenosyl cobinamide + GTP <=> Adenosyl cobinamide phosphate + GDP (R06558, EC 2.7.1.156). Catalysed by adenosylcobinamide kinase / adenosylcobinamide-phosphate guanylyltransferase: cobU, PUW25_07640.
Alternative to steps 3-4: Adenosyl cobyrinate hexaamide => Adenosyl cobinamide phosphate. Adenosyl cobyrinate hexaamide + D-1-Aminopropan-2-ol O-phosphate + ATP <=> Adenosyl cobinamide phosphate + ADP + Orthophosphate (R06529, EC 6.3.1.10). Catalysed by adenosylcobinamide-phosphate synthase: cbiB.
5) Adenosyl cobinamide phosphate => Adenosine-GDP-cobinamide. Adenosyl cobinamide phosphate + GTP <=> Adenosine-GDP-cobinamide + Diphosphate (R05222, EC 2.7.7.62). Catalysed by adenosylcobinamide kinase / adenosylcobinamide-phosphate guanylyltransferase: cobU, PUW25_07640.
6) New starting compound: Dimethylbenzimidazole => N1-(5-Phospho-alpha-D-ribosyl)-5,6-dimethylbenzimidazole. Nicotinate D-ribonucleotide + Dimethylbenzimidazole <=> Nicotinate + N1-(5-Phospho-alpha-D-ribosyl)-5,6-dimethylbenzimidazole + H+ (R04148, EC 2.4.2.21). Catalysed by nicotinate-nucleotide--dimethylbenzimidazole phosphoribosyltransferase: cobT (PUW25_06285).
7) N1-(5-Phospho-alpha-D-ribosyl)-5,6-dimethylbenzimidazole => alpha-Ribazole. Reaction R04594. No gene is listed for this step.
8) Adenosine-GDP-cobinamide + alpha-Ribazole => Cobamide coenzyme. Cobamide coenzyme + GMP <=> Adenosine-GDP-cobinamide + alpha-Ribazole (R05223, EC 2.7.8.26). Catalysed by adenosylcobinamide-GDP ribazoletransferase: cobS (PUW25_06295).

Thiamine biosynthesis, prokaryotes, AIR (+ DXP/glycine) => TMP/TPP (module M00895, partly present):
1) Sulfur-carrier protein => Adenylyl-[sulfur-carrier protein]. Sulfur-carrier protein + ATP <=> Adenylyl-[sulfur-carrier protein] + Diphosphate (R07459, EC 2.7.7.73). Catalysed by sulfur carrier protein ThiS adenylyltransferase: PUW25_16110.
